Valine, leucine and isoleucine degradation in Pseudoalteromonas rubra
Subsystem of KBase model GCF_001482385.1, a genome-scale metabolic model of Pseudoalteromonas rubra. It holds 23 reactions and 18 genes.
The model file names no subsystems; reactions are grouped by the subsystem or pathway that their identifiers have in BiGG, VMH, KEGG or MetaCyc, so a group may be only a fragment of its pathway.

- NAD + 2-methyl-3-hydroxy-butyryl-CoA <-> NADH + H+ + 2-Methylacetoacetyl-CoA in the cytosol. (2S,3S)-3-hydroxy-2-methylbutanoyl-CoA:NAD+ oxidoreductase (EC 1.1.1.178, 1.1.1.35), encoded by AT705_RS04270 and AT705_RS05345 and AT705_RS12210.
- Acetyl-CoA + Propionyl-CoA <-> CoA + 2-Methylacetoacetyl-CoA in the cytosol. acetyl-CoA:propanoyl-CoA 2-C-acetyltransferase (EC 2.3.1.16, 2.3.1.9), encoded by AT705_RS04285 or (AT705_RS12205 and AT705_RS05350).
- Dihydrolipoamide + Isobutyryl-CoA <-> CoA + S-(2-Methylpropionyl)-dihydrolipoamide in the cytosol. 2-methylpropanoyl-CoA:enzyme N6-(dihydrolipoyl)lysine S-(2-methylpropanoyl)transferase (EC 2.3.1.168), encoded by AT705_RS02440.
- Lipoamide + 2-Methyl-1-hydroxypropyl-TPP <-> TPP + S-(2-Methylpropionyl)-dihydrolipoamide in the cytosol. rxn07431 (EC 1.2.4.4), encoded by AT705_RS02430 and AT705_RS02435.
- TPP + H+ + 3MOP -> CO2 + 2-Methyl-1-hydroxybutyl-TPP in the cytosol. rxn07434 (EC 1.2.4.4), encoded by AT705_RS02430 and AT705_RS02435.
- Lipoamide + 2-Methyl-1-hydroxybutyl-TPP <-> TPP + S-(2-Methylbutanoyl)-dihydrolipoamide-E in the cytosol. rxn07435 (EC 1.2.4.4), encoded by AT705_RS02430 and AT705_RS02435.
- Lipoamide + 3-Methyl-1-hydroxybutyl-TPP <-> TPP + S-(3-Methylbutanoyl)-dihydrolipoamide-E in the cytosol. rxn07433 (EC 1.2.4.4), encoded by AT705_RS02430 and AT705_RS02435.
- TPP + H+ + 3-Methyl-2-oxobutanoate -> CO2 + 2-Methyl-1-hydroxypropyl-TPP in the cytosol. rxn07430 (EC 1.2.4.4), encoded by AT705_RS02430 and AT705_RS02435.
- TPP + H+ + 4MOP <-> CO2 + 3-Methyl-1-hydroxybutyl-TPP in the cytosol. rxn07432 (EC 1.2.4.4), encoded by AT705_RS02430 and AT705_RS02435.
- Dihydrolipoamide + Isovaleryl-CoA <-> CoA + S-(3-Methylbutanoyl)-dihydrolipoamide-E in the cytosol. 3-methylbutanoyl-CoA:enzyme N6-(dihydrolipoyl)lysine S-(3-methylbutanoyl)transferase (EC 2.3.1.168), encoded by AT705_RS02440.
- Dihydrolipoamide + 2-Methylbutyryl-CoA <-> CoA + S-(2-Methylbutanoyl)-dihydrolipoamide-E in the cytosol. (S)-2-methylbutanoyl-CoA:enzyme N6-(dihydrolipoyl)lysine S-(2-methylbutanoyl)transferase (EC 2.3.1.168), encoded by AT705_RS02440.
- HMG-CoA <-> H2O + 3-Methylglutaconyl-CoA in the cytosol. (S)-3-Hydroxy-3-methylglutaryl-CoA hydro-lyase (trans-3-methylglutaconyl-CoA-forming) (EC 4.2.1.18), encoded by AT705_RS04305.
- ATP + H2CO3 + Dimethylacryloyl-CoA <-> ADP + Phosphate + H+ + 3-Methylglutaconyl-CoA in the cytosol. 3-Methylcrotonoyl-CoA:carbon-dioxide ligase (ADP-forming) (EC 6.4.1.4), encoded by AT705_RS04310 or AT705_RS04300.
- 2-Oxoglutarate + L-Isoleucine <-> L-Glutamate + 3MOP in the cytosol. L-Isoleucine:2-oxoglutarate aminotransferase (EC 2.6.1.42), encoded by AT705_RS10555 and AT705_RS19970.
- 2-Oxoglutarate + L-Valine <-> L-Glutamate + 3-Methyl-2-oxobutanoate in the cytosol. L-Valine:2-oxoglutarate aminotransferase (EC 2.6.1.42, 2.6.1.6), encoded by AT705_RS10555 and AT705_RS19970.
- 2-Oxoglutarate + L-Leucine <-> L-Glutamate + 4MOP in the cytosol. L-Leucine:2-oxoglutarate aminotransferase (EC 2.6.1.42, 2.6.1.6, 2.6.1.67), encoded by AT705_RS10555 and AT705_RS19970.
- H2O + NAD + L-Leucine <-> NADH + NH3 + H+ + 4MOP in the cytosol. L-leucine:NAD+ oxidoreductase(deaminating) (EC 1.4.1.9), encoded by AT705_RS04895.
- H2O + NAD + L-Valine <-> NADH + NH3 + H+ + 3-Methyl-2-oxobutanoate in the cytosol. L-Valine:NAD+ oxidoreductase(deaminating) (EC 1.4.1.-, 1.4.1.23, 1.4.1.9), encoded by AT705_RS04895.
- H2O + Methacrylyl-CoA <-> (S)-3-Hydroxyisobutyryl-CoA in the cytosol. (S)-3-Hydroxyisobutyryl-CoA hydro-lyase (EC 4.2.1.17), encoded by AT705_RS04270 or (AT705_RS05345 and AT705_RS12210).
- H2O + (S)-3-Hydroxyisobutyryl-CoA -> CoA + H+ + 3-Hydroxyisobutyrate in the cytosol. (S)-3-Hydroxyisobutyryl-CoA hydrolase (EC 3.1.2.4), encoded by AT705_RS04265.
- 2-methyl-3-hydroxy-butyryl-CoA <-> H2O + Tiglyl-CoA in the cytosol. (2S,3S)-3-Hydroxy-2-methylbutanoyl-CoA hydro-liase (EC 4.2.1.17), encoded by (AT705_RS05345 and AT705_RS12210) or AT705_RS04270.
- FADH2 + Tiglyl-CoA -> FAD + H+ + 2-Methylbutyryl-CoA in the cytosol. Branched-chain acyl-CoA dehydrogenase (EC 1.3.99.12), encoded by AT705_RS04275.
- FADH2 + Dimethylacryloyl-CoA -> FAD + H+ + Isovaleryl-CoA in the cytosol. 3-Methylbutanoyl-CoA:(acceptor) 2,3-oxidoreductase (EC 1.3.8.4, 1.3.99.10, 1.3.99.3), encoded by AT705_RS04295.

Genes: AT705_RS02430, AT705_RS02435, AT705_RS04265, AT705_RS04275, AT705_RS04270, AT705_RS05345, AT705_RS12210, AT705_RS02440, AT705_RS04305, AT705_RS10555, AT705_RS19970, AT705_RS04895, AT705_RS04295, AT705_RS04310, AT705_RS04300, AT705_RS04285, AT705_RS12205, AT705_RS05350